KBase model GCF_000191145.1: Lipopolysaccharide biosynthesis
Organism: Acinetobacter pittii PHEA-2
18 reactions and 11 genes.
The model file names no subsystems; reactions are grouped by the subsystem or pathway that their identifiers have in BiGG, VMH, KEGG or MetaCyc, so a group may be only a fragment of its pathway.

1. phosphoenolpyruvate:D-arabinose-5-phosphate C-(1-carboxyvinyl)transferase (phosphate-hydrolysing, 2-carboxy-2-oxoethyl-forming) (rxn02331_c0), EC 2.5.1.55, 4.1.2.16
   H2O + Phosphoenolpyruvate + D-Arabinose5-phosphate -> Phosphate + 3-Deoxy-D-manno-octulosonate8-phosphate  (cytosol)
   Genes: kdsA [BDGL_001378]

2. 3-Deoxy-D-manno-octulosonate-8-phosphate 8-phosphohydrolase (rxn02404_c0), EC 3.1.3.45
   H2O + 3-Deoxy-D-manno-octulosonate8-phosphate -> Phosphate + KDO  (cytosol)
   Genes: kdsC [BDGL_000522]

3. CTP:3-deoxy-D-manno-octulosonate cytidylyltransferase (rxn02405_c0), EC 2.7.7.38
   CTP + KDO -> PPi + H+ + CMP-KDO  (cytosol)
   Genes: kdsB [BDGL_000947]

4. CMP-3-deoxy-D-manno-oct-2-ulosonate:(KDO)-lipid IVA 3-deoxy-D-manno-oct-2-ulosonate transferase (rxn03439_c0), EC 2.4.99.13
   CMP-KDO + KDO-lipid IV(A) -> CMP + H+ + kdo2-lipid iva  (cytosol)

5. Endotoxin Synthesis (lauroyl transferase) (rxn06865_c0), EC 2.3.1.-, 2.3.1.241
   kdo2-lipid iva + Dodecanoyl-ACP -> Lauroyl-KDO2-lipid IV(A) + ACP  (cytosol)
   Genes: htrB [BDGL_000494] and htrB [BDGL_002046] and htrB [BDGL_003343]

6. Endotoxin Synthesis (myristoyl transferase) (rxn06848_c0), EC 2.3.1.-
   Lauroyl-KDO2-lipid IV(A) + Myristoyl-ACP -> kdo2-lipid a + ACP  (cytosol)

7. CMP-3-deoxy-D-manno-oct-2-ulosonate:lipid IVA 3-deoxy-D-manno-oct-2-ulosonate transferase (rxn03182_c0), EC 2.4.99.12
   CMP-KDO + Lipid IV(A) -> CMP + H+ + KDO-lipid IV(A)  (cytosol)

8. (R)-3-Hydroxytetradecanoly-[acyl-carrier-protein]:UDP-N-acetyl-glucosamine 3-O-(3-hydroxytetradecanoyl)transferase (rxn06729_c0), EC 2.3.1.129
   UDP-N-acetylglucosamine + H+ + HMA -> UDP-3-O-(beta-hydroxymyristoyl)-N-acetylglucosamine + ACP  (cytosol)
   Genes: lpxA [BDGL_001447] and lpxA2 [BDGL_001448]

9. UDP-3-O-[(3R)-3-hydroxymyristoyl]-N-acetylglucosamine amidohydrolase (rxn03146_c0), EC 3.5.1.108
   H2O + UDP-3-O-(beta-hydroxymyristoyl)-N-acetylglucosamine <-> Acetate + UDP-3-O-(beta-hydroxymyristoyl)-D-glucosamine  (cytosol)
   Genes: lpxC [BDGL_002797]

10. (3R)-3-hydroxymyristoyl-[acyl-carrier protein]:UDP-3-O-[(3R)-3-hydroxymyristoyl]-alpha-D-glucosamine N-acetyltransferase (rxn06723_c0), EC 2.3.1.191
   UDP-3-O-(beta-hydroxymyristoyl)-D-glucosamine + HMA -> UDP-2,3-bis(3-hydroxytetradecanoyl)glucosamine + ACP  (cytosol)
   Genes: lpxD [BDGL_001450]

11. UDP-2,3-bis(3-hydroxytetradecanoyl)glucosamine:2,3-bis-(3-hydroxytetradecanoyl)-alpha-D-glucosaminyl-1-phosphate 2,3-bis(3-hydroxytetradecanoyl)-glucosaminyltransferase (rxn03159_c0), EC 2.4.1.182
   UDP-2,3-bis(3-hydroxytetradecanoyl)glucosamine + Lipid X <-> UDP + Lipid A disaccharide  (cytosol)
   Genes: lpxB [BDGL_001030]

12. ATP:2,3,2',3'-tetrakis(3-hydroxytetradecanoyl)-D-glucosaminyl-beta-D-1,6-glucosaminyl-alpha-phosphate 4-O'-phosphotransferase (rxn03181_c0), EC 2.7.1.130
   ATP + Lipid A disaccharide <-> ADP + H+ + Lipid IV(A)  (cytosol)
   Genes: lpxK [BDGL_000946]

13. UDP-2,3-bis[(3R)-3-hydroxymyristoyl]-alpha-D-glucosamine 2,3-bis[(3R)-3-hydroxymyristoyl]-beta-D-glucosaminyl 1-phosphate phosphohydrolase (rxn03130_c0), EC 3.6.1.54
   H2O + UDP-2,3-bis(3-hydroxytetradecanoyl)glucosamine -> 2 H+ + UMP + Lipid X  (cytosol)
   Genes: lpxH [BDGL_001595]

14. D-glycero-beta-D-manno-heptose-7-phosphate aldose-ketose-isomerase (rxn03917_c0), EC 5.3.1.28
   Sedoheptulose7-phosphate -> D-Glycero-D-manno-heptose7-phosphate  (cytosol)

15. ATP:D-glycero-beta-D-manno-heptose 7-phosphate 1-phosphotransferase (rxn03918_c0), EC 2.7.1.167
   ATP + D-Glycero-D-manno-heptose7-phosphate -> ADP + H+ + D-Glycero-D-manno-heptose1-7-bisphosphate  (cytosol)

16. D-glycero-beta-D-manno-heptose 1,7-bisphosphate 7-phosphohydrolase (rxn03919_c0), EC 3.1.3.82
   H2O + D-Glycero-D-manno-heptose1-7-bisphosphate -> Phosphate + D-Glycero-D-manno-heptose1-phosphate  (cytosol)

17. ATP:D-glycero-beta-D-manno-heptose 1-phosphate adenylyltransferase (rxn03916_c0), EC 2.7.7.70
   ATP + D-Glycero-D-manno-heptose1-phosphate -> PPi + ADP-D-glycero-D-manno-heptose  (cytosol)

18. ADP-D-glycero-D-manno-heptose 6-epimerase (rxn03511_c0), EC 5.1.3.20
   ADP-D-glycero-D-manno-heptose -> ADP-L-glycero-D-manno-heptose  (cytosol)

Genes: lpxK, kdsA, kdsC, lpxB, lpxD, lpxC, kdsB, htrB, lpxA, lpxA2, lpxH